# Cardiolipin Biosynthesis CL(i-13:0/i-14:0/i-24:0/i-15:0) (SMP0057853, PW058778)

Organism: Homo sapiens
Category: Disease

## Description
Cardiolipin (CL) is an important component of the inner mitochondrial membrane where it constitutes about 20% of the total lipid composition. It is essential for the optimal function of numerous enzymes that are involved in mitochondrial energy metabolism. (Wikipedia) Cardiolipin biosynthesis occurs mainly in the mitochondria, but there also exists an alternative synthesis route for CDP-diacylglycerol that takes place in the endoplasmic reticulum. This second route may supplement this pathway. All membrane-localized enzymes are coloured dark green in the image. First, dihydroxyacetone phosphate (or glycerone phosphate) from glycolysis is used by the cytosolic enzyme glycerol-3-phosphate dehydrogenase [NAD(+)] to synthesize sn-glycerol 3-phosphate. Second, the mitochondrial outer membrane enzyme glycerol-3-phosphate acyltransferase esterifies an acyl-group to the sn-1 position of sn-glycerol 3-phosphate to form 1-acyl-sn-glycerol 3-phosphate (lysophosphatidic acid or LPA). Third, the enzyme 1-acyl-sn-glycerol-3-phosphate acyltransferase converts LPA into phosphatidic acid (PA or 1,2-diacyl-sn-glycerol 3-phosphate) by esterifying an acyl-group to the sn-2 position of the glycerol backbone. PA is then transferred to the inner mitochondrial membrane to continue cardiolipin synthesis. Fourth, magnesium-dependent phosphatidate cytidylyltransferase catalyzes the conversion of PA into CDP-diacylglycerol. Fifth, CDP-diacylglycerol--glycerol-3-phosphate 3-phosphatidyltransferase synthesizes phosphatidylglycerophosphate (PGP). Sixth, phosphatidylglycerophosphatase and protein-tyrosine phosphatase dephosphorylates PGP to form phosphatidylglycerol (PG). Last, cardiolipin synthase catalyzes the synthesis of cardiolipin by transferring a phosphatidyl group from a second CDP-diacylglycerol to PG. It requires a divalent metal cation cofactor. Newly synthesized cardiolipins undergo remodeling, a process carried out by the enzyme tafazzin. A mutated tafazzin gene disrupts this post-synthetic remodeling and causes Barth syndrome (BTHS), an X-linked human disease (PMID: 16973164). BTHS patients seem to lack acyl specificity and consequently, many potential cardiolipin species can exist (PMID: 16226238).

## Reactions
1. NADH + Dihydroxyacetone phosphate + Hydrogen Ion => NAD + Glycerol 3-phosphate; enzyme: Glycerol-3-phosphate dehydrogenase [NAD(+)], cytoplasmic (GPD1)
2. Isotridecanoyl-CoA + Glycerol 3-phosphate => Coenzyme A + LPA(i-13:0/0:0); enzyme: Glycerol-3-phosphate acyltransferase 1, mitochondrial (GPAM)
3. LPA(i-13:0/0:0) + Isotetradecanoyl-CoA => Coenzyme A + PA(i-13:0/i-14:0); enzyme: 1-acyl-sn-glycerol-3-phosphate acyltransferase epsilon (AGPAT5)
4. Cytidine triphosphate + PA(i-13:0/i-14:0) => CDP-DG(i-13:0/i-14:0) + Pyrophosphate; enzyme: Phosphatidate cytidylyltransferase 2 (CDS2); EC 2.7.7.41
5. CDP-DG(i-13:0/i-14:0) + Glycerol 3-phosphate => Cytidine monophosphate + PGP(i-13:0/i-14:0); enzyme: CDP-diacylglycerol--glycerol-3-phosphate 3-phosphatidyltransferase, mitochondrial (PGS1); EC 2.7.8.5
6. Water + PGP(i-13:0/i-14:0) => Phosphate + PG(i-13:0/i-14:0); enzyme: Phosphatidylglycerophosphatase and protein-tyrosine phosphatase 1 (PTPMT1)
7. PG(i-13:0/i-14:0) + CDP-DG(i-24:0/i-15:0) => Cytidine monophosphate + CL(i-13:0/i-14:0/i-24:0/i-15:0); enzyme: Cardiolipin synthase (CRLS1)

## Linked pathways
Glycolysis via Dihydroxyacetone phosphate

## Proteins
Phosphatidate cytidylyltransferase 2 (CDS2, O95674); Cardiolipin synthase (CRLS1, Q9UJA2); CDP-diacylglycerol--glycerol-3-phosphate 3-phosphatidyltransferase, mitochondrial (PGS1, Q32NB8); Glycerol-3-phosphate acyltransferase 1, mitochondrial (GPAM, Q9HCL2); Glycerol-3-phosphate dehydrogenase [NAD(+)], cytoplasmic (GPD1, P21695); Phosphatidylglycerophosphatase and protein-tyrosine phosphatase 1 (PTPMT1, Q8WUK0); 1-acyl-sn-glycerol-3-phosphate acyltransferase epsilon (AGPAT5, Q9NUQ2)

## Metabolites
CDP-DG(i-13:0/i-14:0); CDP-DG(i-24:0/i-15:0); CL(i-13:0/i-14:0/i-24:0/i-15:0); Coenzyme A; Cytidine monophosphate; Cytidine triphosphate; Dihydroxyacetone phosphate; Glycerol 3-phosphate; Hydrogen Ion; Isotetradecanoyl-CoA; Isotridecanoyl-CoA; LPA(i-13:0/0:0); NAD; NADH; PA(i-13:0/i-14:0); PG(i-13:0/i-14:0); PGP(i-13:0/i-14:0); Phosphate; Pyrophosphate; Water

## References
PMID 16678169, PMID 21173190, PMID 22409430, PMID 18238778, PMID 16460752, PMID 24549054, PMID 7772607, PMID 14702039, PMID 17974005